NAD metabolism in Clostridiales bacterium mt11
Subsystem of AGORA2 Clostridiales bacterium mt11, a genome-scale metabolic model of Clostridiales bacterium mt11, version 2.01. It holds 14 reactions and 13 genes.

1. NAD diphosphatase, EC 3.6.1.22, 3.6.1.9
   Water + Nicotinamide adenine dinucleotide => AMP + 2 proton + NMN  (cytosol)
   Genes: BN2005_RS09200

2. nicotinamide-nucleotide adenylyltransferase, EC 2.7.7.1, 2.7.7.18
   ATP + proton + NMN => Nicotinamide adenine dinucleotide + Diphosphate  (cytosol)
   Genes: BN2005_RS04625
   Rhea 21363; KEGG R00137; MetaNetX MNXR95841

3. Nicotinamide-D-Ribonucleotide Amidohydrolase, EC 3.5.1.42
   Water + NMN <=> Ammonium + Nicotinate D-ribonucleotide  (cytosol)
   Genes: BN2005_RS07235
   MetaNetX MNXR83456

4. Nicotinate-Nucleotide Adenylyltransferase, EC 2.7.7.1, 2.7.7.18
   ATP + proton + Nicotinate D-ribonucleotide => Deamino-NAD+ + Diphosphate  (cytosol)
   Genes: BN2005_RS04625
   Rhea 22863; KEGG R03005; MetaNetX MNXR101978

5. NAD synthase (nh3), EC 6.3.1.5, 6.3.5.1
   ATP + Deamino-NAD+ + Ammonium => AMP + proton + Nicotinamide adenine dinucleotide + Diphosphate  (cytosol)
   Genes: BN2005_RS15595 or BN2005_RS05580
   Rhea 21191; KEGG R00189; MetaNetX MNXR101897

6. Nicotinate-nucleotide dimethylbenzimidazole phosphoribosyltransferase, EC 2.4.2.21
   5,6-Dimethylbenzimidazole + Nicotinate D-ribonucleotide => N1-(5-Phospho-alpha-D-ribosyl)-5,6-dimethylbenzimidazole + proton + Nicotinate  (cytosol)
   Genes: BN2005_RS02645
   MetaNetX MNXR3837

7. nicotinic acid mononucleotide pyrophosphorylase, EC 6.3.4.21
   ATP + Water + Nicotinate + 5-Phospho-alpha-D-ribose 1-diphosphate => ADP + Nicotinate D-ribonucleotide + hydrogenphosphate + Diphosphate  (cytosol)
   Genes: BN2005_RS02700

8. Nicotinate D-Ribonucleotide Phosphohydrolase, EC 3.1.3.-, 3.1.3.5
   Water + Nicotinate D-ribonucleotide => Nicotinate D-ribonucleoside + hydrogenphosphate  (cytosol)
   Genes: BN2005_RS16825 or BN2005_RS00280
   Rhea 30938; KEGG R03346; MetaNetX MNXR102027

9. nucleotide phosphatase, EC 2.4.2.1
   proton + Nicotinate + alpha-D-Ribose 1-phosphate <=> Nicotinate D-ribonucleoside + hydrogenphosphate  (cytosol)
   Genes: BN2005_RS06925
   MetaNetX MNXR3856

10. NAPRTase, EC 2.4.2.11
   proton + Nicotinate + 5-Phospho-alpha-D-ribose 1-diphosphate => Nicotinate D-ribonucleotide + Diphosphate  (cytosol)
   Genes: BN2005_RS02700
   MetaNetX MNXR101910

11. NAD Kinase, EC 2.7.1.23
   ATP + Nicotinamide adenine dinucleotide => ADP + proton + Nicotinamide adenine dinucleotide phosphate  (cytosol)
   Genes: BN2005_RS08440
   Rhea 18632; KEGG R00104; MetaNetX MNXR101882

12. NAD kinase (dTTP), EC 2.7.1.23
   dTTP + Nicotinamide adenine dinucleotide => dTDP + proton + Nicotinamide adenine dinucleotide phosphate  (cytosol)
   Genes: BN2005_RS08440
   MetaNetX MNXR94325

13. Purine-Nucleoside Phosphorylase, EC 2.4.2.-, 2.4.2.1
   hydrogenphosphate + N-Ribosylnicotinamide <=> proton + Nicotinamide + alpha-D-Ribose 1-phosphate  (cytosol)
   Genes: BN2005_RS06925 or BN2005_RS06925
   KEGG R02294; MetaNetX MNXR103048

14. nicotinamidase, EC 3.5.1.19
   Water + Nicotinamide => Nicotinate + Ammonium  (cytosol)
   Genes: BN2005_RS17145 or BN2005_RS09230
   MetaNetX MNXR83458